16bestgem Thalassiosira pseudonana: H. pylori 26695 O-antigen biosynthesis
Organism: Thalassiosira pseudonana
3 reactions and 1 gene.

1. RXN2DNV-27
   UDP-α-D-galactose + α-D-GlcNAc-(1→2)-[α-D,D-Hep-(1→3)]3-α-D-Glu-(1→3)-[α-D-Glu-(1→6)]3-α-D,D-Hep-(1→3)-β-L-Fuc-(1→3)-α-D-GlcNAc-diphospho-ditrans,octacis-undecaprenol -> β-D-Gal-(1→4)-α-D-GlcNAc-(1→2)-[α-D,D-Hep-(1→3)]3-α-D-Glu-(1→3)-[α-D-Glu-(1→6)]3-α-D,D-Hep-(1→3)-β-L-Fuc-(1→3)-α-D-GlcNAc-diphospho-ditrans,octacis-undecaprenol + H+ + UDP  (cytosol)
   Genes: THAPSDRAFT_37336

2. RXN2DNV-30
   UDP-α-D-galactose + α-D-GlcNAc-(1→2)-β-D-Gal-(1→4)-[α-L-Fuc-(1→3)]-α-D-GlcNAc-(1→2)-[α-D,D-Hep-(1→3)]3-α-D-Glu-(1→3)-[α-D-Glu-(1→6)]3-α-D,D-Hep-(1→3)-β-L-Fuc-(1→3)-α-D-GlcNAc-diphospho-ditrans,octacis-undecaprenol -> β-D-Gal-(1→4)-α-D-GlcNAc-(1→2)-β-D-Gal-(1→4)-[α-L-Fuc-(1→3)]-α-D-GlcNAc-(1→2)-[α-D,D-Hep-(1→3)]3-α-D-Glu-(1→3)-[α-D-Glu-(1→6)]3-α-D,D-Hep-(1→3)-β-L-Fuc-(1→3)-α-D-GlcNAc-diphospho-ditrans,octacis-undecaprenol + H+ + UDP  (cytosol)
   Genes: THAPSDRAFT_37336

3. RXN2DNV-33
   UDP-α-D-galactose + β-D-GlcNAc-(1→3)-{β-D-Gal-(1→4)-[α-L-Fuc-(1→3)]-α-D-GlcNAc-(1→2)}2-[α-D,D-Hep-(1→3)]3-α-D-Glu-(1→3)-[α-D-Glu-(1→6)]3-α-D,D-Hep-(1→3)-β-L-Fuc-(1→3)-α-D-GlcNAc-diphospho-ditrans,octacis-undecaprenol -> β-D-Gal-(1→4)-β-D-GlcNAc-(1→3)-{β-D-Gal-(1→4)-[α-L-Fuc-(1→3)]-α-D-GlcNAc-(1→2)}2-[α-D,D-Hep-(1→3)]3-α-D-Glu-(1→3)-[α-D-Glu-(1→6)]3-α-D,D-Hep-(1→3)-β-L-Fuc-(1→3)-α-D-GlcNAc-diphospho-ditrans,octacis-undecaprenol + H+ + UDP  (cytosol)
   Genes: THAPSDRAFT_37336